Purine synthesis in Neisseria sicca ATCC 29256
Subsystem of AGORA2 Neisseria sicca ATCC 29256, a genome-scale metabolic model of Neisseria sicca ATCC 29256, version 2.01. It holds 11 reactions and 10 genes.
Reactions are grouped by the subsystem they have in other AGORA2 strains.

1. adenylsuccinate lyase, EC 4.3.2.2
   N6-(1,2-Dicarboxyethyl)-AMP ⇌ AMP + Fumarate  (cytoplasm)
   Genes: NEISICOT_RS01325
   Rhea 16856; KEGG R01083; MetaNetX MNXR95493

2. adenylosuccinate lyase, EC 4.3.2.2
   (S)-2-[5-Amino-1-(5-phospho-D-ribosyl)imidazole-4-carboxamido]succinate ⇌ 5-Amino-1-(5-Phospho-D-ribosyl)imidazole-4-carboxamide + Fumarate  (cytoplasm)
   Genes: NEISICOT_RS01325
   MetaNetX MNXR95494

3. Phosphoribosylaminoimidazolecarboxamide Formyltransferase, EC 2.1.2.3
   10-Formyltetrahydrofolate + 5-Amino-1-(5-Phospho-D-ribosyl)imidazole-4-carboxamide ⇌ 5-Formamido-1-(5-phospho-D-ribosyl)imidazole-4-carboxamide + 5,6,7,8-Tetrahydrofolate  (cytoplasm)
   Genes: NEISICOT_RS12520 and NEISICOT_RS12520
   Rhea 22195; KEGG R04560; MetaNetX MNXR95639

4. IMP Cyclohydrolase, EC 2.1.2.3, 3.5.4.10
   Water + IMP ⇌ 5-Formamido-1-(5-phospho-D-ribosyl)imidazole-4-carboxamide  (cytoplasm)
   Genes: NEISICOT_RS12520 and NEISICOT_RS12520
   Rhea 18448; KEGG R01127; MetaNetX MNXR100783

5. Glutamine Phosphoribosyldiphosphate Amidotransferase, EC 2.4.2.14
   L-glutamine + Water + 5-Phospho-alpha-D-ribose 1-diphosphate → L-glutamate + Diphosphate + 5-Phospho-beta-D-ribosylamine  (cytoplasm)
   Genes: NEISICOT_RS11960
   Rhea 14908; KEGG R01072; MetaNetX MNXR100287

6. phosphoribosylglycinamide synthetase, EC 6.3.4.13
   ATP + Glycine + 5-Phospho-beta-D-ribosylamine → ADP + N1-(5-Phospho-D-ribosyl)glycinamide + proton + hydrogenphosphate  (cytoplasm)
   Genes: NEISICOT_RS01570
   MetaNetX MNXR69784

7. phosphoribosylglycinamide formyltransferase, irreversible, EC 2.1.2.2
   10-Formyltetrahydrofolate + N1-(5-Phospho-D-ribosyl)glycinamide → N2-Formyl-N1-(5-phospho-D-ribosyl)glycinamide + proton + 5,6,7,8-Tetrahydrofolate  (cytoplasm)
   Genes: NEISICOT_RS04725
   MetaNetX MNXR2551

8. Phosphoribosylformylglycinamidine Synthase, EC 6.3.5.3
   ATP + N2-Formyl-N1-(5-phospho-D-ribosyl)glycinamide + L-glutamine + Water → ADP + 2-(Formamido)-N1-(5-phospho-D-ribosyl)acetamidine + L-glutamate + proton + hydrogenphosphate  (cytoplasm)
   Genes: unknown gene and NEISICOT_RS04650 and NEISICOT_RS04650
   MetaNetX MNXR103165

9. phosphoribosylaminoimidazole synthase, EC 6.3.3.1
   ATP + 2-(Formamido)-N1-(5-phospho-D-ribosyl)acetamidine → ADP + 5-amino-1-(5-phospho-D-ribosyl)imidazole + 2 proton + hydrogenphosphate  (cytoplasm)
   Genes: NEISICOT_RS11500
   MetaNetX MNXR103157

10. Phosphoribosylaminoimidazole carboxylase, EC 4.1.1.21
   5-amino-1-(5-phospho-D-ribosyl)imidazole + ATP + Bicarbonate → 5-amino-1-(5-phospho-D-ribosyl)imidazole-4-carboxylate + ADP + proton + hydrogenphosphate  (cytoplasm)
   Genes: NEISICOT_RS03580 and NEISICOT_RS11540
   MetaNetX MNXR79878

11. phosphoribosylaminoimidazolesuccinocarboxamide synthase, EC 6.3.2.6
   5-amino-1-(5-phospho-D-ribosyl)imidazole-4-carboxylate + L-aspartate + ATP → (S)-2-[5-Amino-1-(5-phospho-D-ribosyl)imidazole-4-carboxamido]succinate + ADP + proton + hydrogenphosphate  (cytoplasm)
   Genes: NEISICOT_RS11860
   MetaNetX MNXR103158